TBE6-bin-05 (celawson87/reverseEcology): Ubiquinone and other terpenoid-quinone biosynthesis
Organism: an organism or community that the file does not name
6 reactions and 7 genes.
The model file names no subsystems; reactions are grouped by the subsystem or pathway that their identifiers have in BiGG, VMH, KEGG or MetaCyc, so a group may be only a fragment of its pathway.

1. L-Tyrosine:2-oxoglutarate aminotransferase, EC 2.6.1.1, 2.6.1.5, 2.6.1.57
   2-Oxoglutarate + L-Tyrosine ⇌ L-Glutamate + p-hydroxyphenylpyruvate  (cytosol)
   Genes: TBE6-bin-05_CDS_2000 or TBE6-bin-05_CDS_2293

2. Chorismate hydroxymutase, EC 5.4.4.2, 5.4.99.6
   Chorismate ⇌ Isochorismate  (cytosol)
   Genes: TBE6-bin-05_CDS_2353 or TBE6-bin-05_CDS_2353 or TBE6-bin-05_CDS_2353

3. 2 succinyl 5 enolpyruvyl 6 hydroxy 3 cyclohexene 1 carboxylate synthase, EC 2.2.1.9
   2-Oxoglutarate + H+ + Isochorismate → CO2 + 2-Succinyl-5-enolpyruvyl-6-hydroxy-3-cyclohexene-1-carboxylate  (cytosol)
   Genes: TBE6-bin-05_CDS_2354

4. 1R 6R 6 hydroxy 2 succinylcyclohexa 2 4 diene 1 carboxylate hydrolyase 2 succinylbenzoate forming, EC 4.2.1.113
   SHCHC → H2O + Succinylbenzoate  (cytosol)
   Genes: TBE6-bin-05_CDS_2355

5. O-Succinylbenzoate:CoA ligase (AMP-forming), EC 6.2.1.26
   ATP + CoA + Succinylbenzoate → PPi + AMP + H+ + Succinylbenzoyl-CoA  (cytosol)
   Genes: TBE6-bin-05_CDS_2357

6. 4 2 carboxyphenyl 4 oxobutanoyl CoA dehydratase cyclizing, EC 4.1.3.36
   H+ + Succinylbenzoyl-CoA → H2O + 1,4-Dihydroxy-2-naphthoyl-CoA  (cytosol)
   Genes: TBE6-bin-05_CDS_2356

Genes: TBE6-bin-05_CDS_2000, TBE6-bin-05_CDS_2293, TBE6-bin-05_CDS_2354, TBE6-bin-05_CDS_2356, TBE6-bin-05_CDS_2357, TBE6-bin-05_CDS_2353, TBE6-bin-05_CDS_2355